Leptothrix_0 (cgj-tang/MAMBO_MCMC_run): Nicotinate and nicotinamide metabolism
Organism: an organism or community that the file does not name
11 reactions and 11 genes.
The model file names no subsystems; reactions are grouped by the subsystem or pathway that their identifiers have in BiGG, VMH, KEGG or MetaCyc, so a group may be only a fragment of its pathway.

reaction | equation | compartment | EC | gene rule | PMID
L-aspartate oxidase | O2 + L-Aspartate -> H2O2 + H+ + Iminoaspartate | cytosol_0 | 1.4.3.16 | kb|g.1257.peg.1179 | -
quinolinate synthase | Glycerone-phosphate + Iminoaspartate -> 2 H2O + Phosphate + H+ + Quinolinate | cytosol_0 | 2.5.1.72 | kb|g.1257.peg.1099 | -
Nicotinate-nucleotide:pyrophosphate phosphoribosyltransferase | 2 H+ + PRPP + Quinolinate -> CO2 + PPi + Nicotinate ribonucleotide | cytosol_0 | 2.4.2.19 | kb|g.1257.peg.1683 | -
ATP:nicotinamide-nucleotide adenylyltransferase | ATP + Nicotinate ribonucleotide <-> PPi + Deamido-NAD | cytosol_0 | 2.7.7.1, 2.7.7.18 | kb|g.1257.peg.1506 | -
Deamino-NAD+:ammonia ligase (AMP-forming) | ATP + NH3 + Deamido-NAD -> NAD + PPi + AMP | cytosol_0 | 6.3.1.5, 6.3.5.1 | kb|g.1257.peg.2516 | -
Deamido-NAD+:L-glutamine amido-ligase (AMP-forming) | H2O + ATP + L-Glutamine + Deamido-NAD -> NAD + PPi + AMP + L-Glutamate | cytosol_0 | 6.3.5.1 | kb|g.1257.peg.2516 | -
Nicotinate D-ribonucleotide phosphohydrolase | H2O + Nicotinate ribonucleotide -> Phosphate + H+ + Nicotinate D-ribonucleoside | cytosol_0 | 3.1.3.5 | (kb|g.1257.peg.2827) or (kb|g.1257.peg.2266) | -
Nicotinamide ribonucleotide phosphohydrolase | H2O + Nicotinamide ribonucleotide -> Phosphate + H+ + N-Ribosylnicotinamide | cytosol_0 | 3.1.3.5 | (kb|g.1257.peg.2827) or (kb|g.1257.peg.2266) | -
NADPH:NAD+ oxidoreductase (B-specific) | NAD + NADPH <-> NADH + NADP | cytosol_0 | 1.6.1.1, 1.6.1.2, 1.6.1.3 | ((kb|g.1257.peg.3440) or (kb|g.1257.peg.3255)) or (kb|g.1257.peg.3046) | -
ATP:NAD+ 2'-phosphotransferase | ATP + NAD <-> NADP + ADP | cytosol_0 | 2.7.1.23 | kb|g.1257.peg.2602 | -
Nicotinate D-ribonucleotide:pyrophosphate phosphoribosyltransferase | H+ + PRPP + Niacin -> PPi + Nicotinate ribonucleotide | cytosol_0 | 2.4.2.11 | unknown gene | -

Genes: kb|g.1257.peg.1099, kb|g.1257.peg.1506, kb|g.1257.peg.2516, kb|g.1257.peg.1179, kb|g.1257.peg.2827, kb|g.1257.peg.2266, kb|g.1257.peg.3440, kb|g.1257.peg.3255, kb|g.1257.peg.3046, kb|g.1257.peg.1683, kb|g.1257.peg.2602